Cardiolipin Biosynthesis CL(13:0/a-17:0/i-17:0/i-19:0) (PW198565)

Organism: Homo sapiens
Category: Metabolic

Summary:
Cardiolipin (CL) is an important component of the inner mitochondrial membrane where it constitutes about 20% of the total lipid composition. It is essential for the optimal function of numerous enzymes that are involved in mitochondrial energy metabolism (Wikipedia). Cardiolipin biosynthesis occurs mainly in the mitochondria, but there also exists an alternative synthesis route for CDP-diacylglycerol that takes place in the endoplasmic reticulum. This second route may supplement this pathway. All membrane-localized enzymes are coloured dark green in the image. First, dihydroxyacetone phosphate (or glycerone phosphate) from glycolysis is used by the cytosolic enzyme glycerol-3-phosphate dehydrogenase [NAD(+)] to synthesize sn-glycerol 3-phosphate. Second, the mitochondrial outer membrane enzyme glycerol-3-phosphate acyltransferase esterifies an acyl-group to the sn-1 position of sn-glycerol 3-phosphate to form 1-acyl-sn-glycerol 3-phosphate (lysophosphatidic acid or LPA). Third, the enzyme 1-acyl-sn-glycerol-3-phosphate acyltransferase converts LPA into phosphatidic acid (PA or 1,2-diacyl-sn-glycerol 3-phosphate) by esterifying an acyl-group to the sn-2 position of the glycerol backbone. PA is then transferred to the inner mitochondrial membrane to continue cardiolipin synthesis. Fourth, magnesium-dependent phosphatidate cytidylyltransferase catalyzes the conversion of PA into CDP-diacylglycerol. Fifth, CDP-diacylglycerol--glycerol-3-phosphate 3-phosphatidyltransferase synthesizes phosphatidylglycerophosphate (PGP). Sixth, phosphatidylglycerophosphatase and protein-tyrosine phosphatase dephosphorylates PGP to form phosphatidylglycerol (PG). Last, cardiolipin synthase catalyzes the synthesis of cardiolipin by transferring a phosphatidyl group from a second CDP-diacylglycerol to PG. It requires a divalent metal cation cofactor.

Reactions among these elements:
1. Dihydroxyacetone phosphate + NADH => Glycerol 3-phosphate + NAD; enzyme: Glycerol-3-phosphate dehydrogenase [NAD(+)], cytoplasmic (GPD1)

Proteins:
Glycerol-3-phosphate dehydrogenase [NAD(+)], cytoplasmic (GPD1, P21695); 1-Acyl-sn-glycerol-3-phosphate acyltransferase epsilon (AGPAT5, Q9NUQ2); Phosphatidate cytidylyltransferase 2 (CDS2, O95674); CDP-diacylglycerol--glycerol-3-phosphate 3-phosphatidyltransferase, mitochondrial (PGS1, Q32NB8); Phosphatidylglycerophosphatase and protein-tyrosine phosphatase 1 (PTPMT1, Q8WUK0); Cardiolipin synthase (CRLS1, Q9UJA2); Glycerol-3-phosphate acyltransferase

Genes in the diagram:
GPAM

Metabolites:
Anteisoheptadecanoyl-CoA; CDP-DG(i-17:0/i-19:0); Coenzyme A; Cytidine monophosphate; Cytidine triphosphate; Dihydroxyacetone phosphate; Glycerol 3-phosphate; Hydrogen Ion; NAD; NADH; PG(16:0/16:0); Phosphate; Pyrophosphate; Tridecanoyl-CoA; Water

References:
PMID 16678169, PMID 21173190, PMID 22409430, PMID 18238778, PMID 16460752